filtered-Reactions.tbl (DriesClose/Validation-PaRMMoSaHN): androstenedione degradation II (anaerobic)
Organism: an organism or community that the file does not name
19 reactions and 1 gene.

- CoA + 3-Oxoadipyl-CoA => Acetyl-CoA + Succinyl-CoA in the cytosol. Succinyl-CoA:acetyl-CoA C-acyltransferase (EC 2.3.1.9, 2.3.1.16), encoded by KDHFCO_04870.
- Acetyl-CoA + Propionyl-CoA <=> CoA + 2-Methylacetoacetyl-CoA in the cytosol. acetyl-CoA:propanoyl-CoA 2-C-acetyltransferase (EC 2.3.1.9, 2.3.1.16), encoded by KDHFCO_04870.
- Acetyl-CoA + Butyryl-CoA <=> CoA + 3-Oxohexanoyl-CoA in the cytosol. butanoyl-CoA:acetyl-CoA C-butanoyltransferase (EC 2.3.1.9, 2.3.1.16), encoded by KDHFCO_04870.
- Acetyl-CoA + Octanoyl-CoA <=> CoA + 3-Oxodecanoyl-CoA in the cytosol. Octanoyl-CoA:acetyl-CoA C-acyltransferase (EC 2.3.1.9, 2.3.1.16), encoded by KDHFCO_04870.
- Acetyl-CoA + Myristoyl-CoA <=> CoA + 3-Oxopalmitoyl-CoA in the cytosol. myristoyl-CoA:acetylCoA C-myristoyltransferase (EC 2.3.1.9, 2.3.1.16), encoded by KDHFCO_04870.
- Acetyl-CoA + Decanoyl-CoA <=> CoA + 3-Oxododecanoyl-CoA in the cytosol. Decanoyl-CoA:acetyl-CoA C-acyltransferase (EC 2.3.1.9, 2.3.1.16), encoded by KDHFCO_04870.
- Acetyl-CoA + Hexanoyl-CoA <=> CoA + 3-Oxooctanoyl-CoA in the cytosol. Hexanoyl-CoA:acetyl-CoA C-acyltransferase (EC 2.3.1.9, 2.3.1.16), encoded by KDHFCO_04870.
- CoA + Benzoyl acetyl-CoA <=> H+ + Acetyl-CoA + Benzoyl-CoA in the cytosol. rxn03796 (EC 2.3.1.9, 2.3.1.16), encoded by KDHFCO_04870.
- Acetyl-CoA + Acyl-CoA <=> CoA + 3-Oxoacyl-CoA in the cytosol. Acyl-CoA:acetyl-CoA C-acyltransferase (EC 2.3.1.9, 2.3.1.16), encoded by KDHFCO_04870.
- Acetyl-CoA + Lauroyl-CoA <=> CoA + 3-Oxotetradecanoyl-CoA in the cytosol. Lauroyl-CoA:acetyl-CoA C-acyltransferase (EC 2.3.1.9, 2.3.1.16), encoded by KDHFCO_04870.
- Acetyl-CoA + OPC6-CoA <=> CoA + 3-Oxo-OPC8-CoA in the cytosol. rxn07681 (EC 2.3.1.9, 2.3.1.16), encoded by KDHFCO_04870.
- Acetyl-CoA + OPC4-CoA <=> CoA + 3-Oxo-OPC6-CoA in the cytosol. rxn07685 (EC 2.3.1.9, 2.3.1.16), encoded by KDHFCO_04870.
- Acetyl-CoA + (+)-7-Isojasmonic acid CoA <=> CoA + 3-Oxo-OPC4-CoA in the cytosol. rxn07689 (EC 2.3.1.9, 2.3.1.16), encoded by KDHFCO_04870.
- Acetyl-CoA + (4Z,7Z,10Z,13Z,16Z,19Z)-Docosahexaenoyl-CoA <=> CoA + (6Z,9Z,12Z,15Z,18Z,21Z)-3-Oxotetracosahexa-6,9,12,15,18,21-enoyl-CoA in the cytosol. rxn07727 (EC 2.3.1.9, 2.3.1.16), encoded by KDHFCO_04870.
- Acetyl-CoA + (4Z,7Z,10Z,13Z,16Z)-Docosapentaenoyl-CoA <=> CoA + (6Z,9Z,12Z,15Z,18Z)-3-Oxotetracosapenta-6,9,12,15,18-enoyl-CoA in the cytosol. rxn07743 (EC 2.3.1.9, 2.3.1.16), encoded by KDHFCO_04870.
- CoA + 7-Methyl-3-oxo-6-octenoyl-CoA <=> Acetyl-CoA + 5-Methylhex-4-enoyl-CoA in the cytosol. 7-methyl-3-oxo-6-octenoyl-CoA:acetyl-CoA C-acyltransferase (EC 2.3.1.9, 2.3.1.16), encoded by KDHFCO_04870.
- CoA + 5-Methyl-3-oxo-4-hexenoyl-CoA <=> H+ + Acetyl-CoA + Dimethylacryloyl-CoA in the cytosol. 3-methylcrotonyl-CoA:acetyl-CoA C-acyltransferase (EC 2.3.1.9, 2.3.1.16), encoded by KDHFCO_04870.
- CoA + 3alpha,7alpha-Dihydroxy-5beta-24-oxocholestanoyl-CoA => Propionyl-CoA + Chenodeoxyglycocholoyl-CoA in the cytosol. acetyl-CoA C-acyltransferase, putative / 3-ketoacyl-CoA thiolase, putative (EC 2.3.1.9, 2.3.1.16), encoded by KDHFCO_04870.
- CoA + 3-Oxostearoyl-CoA => H+ + Acetyl-CoA + Palmitoyl-CoA in the cytosol. 3-ketoacyl-CoA thiolase (EC 2.3.1.9, 2.3.1.16), encoded by KDHFCO_04870.